A KEGG organism pathway
Organism: Streptococcus pyogenes A20 (serotype M1) (Prokaryotes > Bacteria > Bacilli > Streptococcus)
Genes are placed on KEGG's reference pathway by orthology. The organism may not use every step.

## Genes
- secA (A20_1584c): preprotein translocase, SecA subunit [K03070; EC 7.4.2.8]
- secE (A20_1796c): preprotein translocase subunit SecE [K03073]
- secG (A20_0458): preprotein translocase subunit SecG [K03075]
- secY (A20_0096): preprotein translocase subunit SecY [K03076]
- lepB (A20_0155): signal peptidase I [K03100; EC 3.4.21.89]
- lepB (A20_1021c): signal peptidase I [K03100; EC 3.4.21.89]
- lepB (A20_1613): signal peptidase I [K03100; EC 3.4.21.89]
- lspA (A20_0681): signal peptidase II [K03101; EC 3.4.23.36]
- ffh (A20_0951c): signal recognition particle protein [K03106; EC 3.6.5.4]
- ftsY (A20_0516): fused signal recognition particle receptor [K03110]
- yajC (A20_1725c): preprotein translocase subunit YajC [K03210]
- yidC (A20_0254): YidC/Oxa1 family membrane protein insertase [K03217]
- yidC (A20_0344c): YidC/Oxa1 family membrane protein insertase [K03217]

Name of this pathway: Protein export - Streptococcus pyogenes A20 (serotype M1)
KEGG pathway spya03060
Class: Genetic Information Processing > Folding, sorting and degradation

The protein export is the active transport of proteins from the cytoplasm to the exterior of the cell, or to the periplasmic compartment in Gram-negative bacteria. The sec dependent pathway is the general protein export system that transports newly synthesized proteins into or across the cell membrane. The translocation channel is formed from a conserved trimeric membrane protein complex, called the Sec61/SecY complex. The twin-arginine translocation (Tat) pathway is another protein transport system that transports folded proteins in bacteria, archaea, and chloroplasts. Many Tat systems comprise three functionally different membrane proteins, TatA, TatB, and TatC, but TatA and TatE seem to have overlapping functions, with TatA having by far the more important role.
